AGORA 1.03 Lactobacillus jensenii 1153: Cell wall biosynthesis
Organism: Lactobacillus jensenii 1153
70 reactions and 25 genes.

- CMP + 2 H+ + Plasmenylethanolamine <=> 1-Alkenyl-2-acylglycerol + CDP-ethanolamine(1-) in the cytosol. R07384, encoded by g.1482.peg.1353.
- N-Acetyl-beta-D-mannosaminyl-1,4-N-acetyl-D- glucosaminyldiphosphoundecaprenol + 45 CDPglycerol <=> 45 CMP + 45 H+ + Prenol-45n teichoic acid in the cytosol. CDP-glycerol polyglycerophosphate glycerophosphotransferase, encoded by unknown gene and (g.1482.peg.289 or g.1482.peg.272).
- 45 D-alanine + 45 ATP + Prenol-45n teichoic acid => 45 AMP + 45 H2O + 45 Diphosphate + Prenol-45n teichoic acid-alanine substituted in the cytosol. D-alanine-polyphosphoribitol ligase, encoded by g.1482.peg.1450 and g.1482.peg.1555 and g.1482.peg.1239 and g.1482.peg.1112.
- Peptidoglycan polymer (n-1 subunits) + Prenol-45n teichoic acid-alanine substituted <=> glycerol teichoic acid (n=45), linked, D-ala substituted + Undecaprenyl phosphate in the cytosol. Teichoic acid D-alanine substituted export, encoded by unknown gene.
- UDP-N-acetyl-alpha-D-glucosamine(2-) + Undecaprenyl phosphate => UMP + Undecaprenyl diphospho N-acetyl-glucosamine in the cytosol. UDP-N-acetylglucosamine:undecaprenylphosphate N-acetylglucosamine -1-phosphate transferase, encoded by g.1482.peg.833.
- H2O + 30 UDP-N-acetyl-D-galactosamine(2-) + 30 UDPglucose <=> minor teichoic acid (acetylgalactosamine glucose phosphate, n=30) + 30 UDP + 30 UMP in the cytosol. Minor teichoic acid synthesis (n=30), encoded by unknown gene.
- UDP-N-acetylmuramoyl-L-alanyl-gamma-D-glutamyl-L-lysyl-D-alanyl-D-alanine + Undecaprenyl phosphate => Undecaprenyl-diphospho-N-acetylmuramoyl-L-alanyl-gamma-D-glutamyl-L-lysyl-D-alanyl-D-alanine + UMP in the cytosol. phospho-N-acetylmuramoyl-pentapeptide-transferase (gamma-glutamate) (EC 2.7.8.13), encoded by g.1482.peg.1353.
- Undecaprenyl-diphospho-N-acetylmuramoyl-L-alanyl-gamma-D-glutamyl-L-lysyl-D-alanyl-D-alanine + UDP-N-acetyl-alpha-D-glucosamine(2-) => H+ + Undecaprenyl-diphospho-N-acetylmuramoyl-(N-acetylglucosamine)-L-alanyl-gamma-D-glutamyl-L-lysyl-D-alanyl-D-alanine + UDP in the cytosol. UDP-N-acetylglucosamine-N-acetylmuramyl-(pentapeptide)pyrophosphoryl-undecaprenol N-acetylglucosamine transferase (EC 2.4.1.227), encoded by g.1482.peg.1248.
- ATP + Ammonium + Undecaprenyl-diphospho-N-acetylmuramoyl-(N-acetylglucosamine)-L-alanyl-gamma-D-glutamyl-L-lysyl-D-alanyl-D-alanine => ADP + H+ + phosphate + Undecaprenyl-diphospho-N-acetylmuramoyl-(N-acetylglucosamine)-L-alanyl-D-isoglutaminyl-L-lysyl-D-alanyl-D-alanine in the cytosol. glutamine synthetase (uaaGgla) (EC 6.3.1.2, 6.3.5.-), encoded by g.1482.peg.1269.
- Undecaprenyl phosphate + UDP-N-acetylmuramoyl-L-alanyl-D-glutamyl-meso-2,6-diaminopimeloyl-D-alanyl-D-alanine => Undecaprenyl-diphospho-N-acetylmuramoyl-L-alanyl-D-glutamyl-meso-2,6-diaminopimeloyl-D-alanyl-D-alanine + UMP in the cytosol. phospho-N-acetylmuramoyl-pentapeptide-transferase (meso-2,6-diaminopimelate) (EC 2.7.8.13), encoded by g.1482.peg.1353.
- UDP-N-acetyl-alpha-D-glucosamine(2-) + Undecaprenyl-diphospho-N-acetylmuramoyl-L-alanyl-D-glutamyl-meso-2,6-diaminopimeloyl-D-alanyl-D-alanine => H+ + Undecaprenyl-diphospho-N-acetylmuramoyl-(N-acetylglucosamine)-L-ala-D-glu-meso-2,6-diaminopimeloyl-D-ala-D-ala + UDP in the cytosol. UDP-N-acetylglucosamine-N-acetylmuramyl-(pentapeptide)pyrophosphoryl-undecaprenol N-acetylglucosamine transferase (EC 2.4.1.227), encoded by g.1482.peg.1248.
- ATP + Ammonium + Undecaprenyl-diphospho-N-acetylmuramoyl-(N-acetylglucosamine)-L-ala-D-glu-meso-2,6-diaminopimeloyl-D-ala-D-ala => ADP + H+ + phosphate + Undecaprenyl-diphospho-N-acetylmuramoyl-(N-acetylglucosamine)-L-alanyl-D-glutaminyl-meso-2,6-diaminopimeloyl-D-alanyl-D-alanine in the cytosol. glutamine synthetase (uaagmda) (EC 6.3.1.2), encoded by g.1482.peg.1269.
- Peptidoglycan polymer (n-1 subunits) + H+ + Undecaprenyl-diphospho-N-acetylmuramoyl-(N-acetylglucosamine)-L-ala-D-glu-meso-2,6-diaminopimeloyl-D-ala-D-ala => Peptidoglycan polymer (n subunits) + CO2 + Undecaprenyl diphosphate in the cytosol. Peptidoglycan subunit synthesis, encoded by g.1482.peg.1029 or g.1482.peg.613.
- H2O + Undecaprenyl diphosphate => H+ + phosphate + Undecaprenyl phosphate in the cytosol. undecaprenyl-diphosphatase, encoded by g.1482.peg.212.
- Peptidoglycan polymer (n-1 subunits) + Prenol-45n teichoic acid-glucose substituted <=> glycerol teichoic acid (n=45), linked, glucose substituted + Undecaprenyl phosphate in the cytosol. Teichoic acid glucose substituted export, encoded by unknown gene.
- Peptidoglycan polymer (n-1 subunits) + Prenol-45n teichoic acid <=> glycerol teichoic acid (n=45), linked, unsubstituted + Undecaprenyl phosphate in the cytosol. Teichoic acid unsubstituted export, encoded by unknown gene.
- Prenol-45n teichoic acid + 45 UDPglucose <=> 45 H+ + Prenol-45n teichoic acid-glucose substituted + 45 UDP in the cytosol. Polyglycerol-phosphate alpha-glucosyltransferase, encoded by g.1482.peg.900.
- Ethanolamine => acetaldehyde + Ammonium in the cytosol. Ethanolamine ammonia-lyase (EC 4.3.1.7), encoded by g.1482.peg.1400.
- Acetyl-CoA + D-Glucosamine 1-phosphate => N-Acetyl-D-glucosamine 1-phosphate + CoA + H+ in the cytosol. glucosamine-1-phosphate N-acetyltransferase (EC 2.3.1.157, 2.3.1.4), encoded by 440497.10.peg.748.
- ATP + Ammonium + Undecaprenyl-diphospho-N-acetylmuramoyl-(N-acetylglucosamine)-L-alanyl-D-glutamyl-L-lysyl-D-alanyl-D-alanine => ADP + H+ + phosphate + Undecaprenyl-diphospho-N-acetylmuramoyl-(N-acetylglucosamine)-L-alanyl-D-glutaminyl-L-lysyl-D-alanyl-D-alanine in the cytosol. glutamine synthetase (uaaAgld) (EC 6.3.1.2), encoded by g.1482.peg.1269.
- Glycerol 3-phosphate + fa6coa,Iso-C16:0 CoA Isohexadecanoyl-CoA <=> 1-hexadecanoyl-sn-glycerol 3-phosphate + CoA in the cytosol. Hexadecanoyl(palmitoyl)-glycerol-3-phosphate O-acyltransferase, encoded by g.1482.peg.1215 and g.1482.peg.913.
- 1,2-Diisoheptadecanoyl-sn-glycerol + UDPglucose <=> H+ + Monoglucosyl-1,2 diisoheptadecanoylglycerol + UDP in the cytosol. isoheptadecanoyl-UDP-glucosyltransferase (monoglucosyl), encoded by unknown gene.
- Monoglucosyl-1,2 diisoheptadecanoylglycerol + UDPglucose <=> Diglucosyl-1,2 diisoheptadecanoylglycerol + H+ + UDP in the cytosol. isoheptadecanoyl-UDP-glucosyltransferase (diglucosyl), encoded by unknown gene.
- 24 CDPglycerol + Diglucosyl-1,2 diisoheptadecanoylglycerol <=> 24 CMP + 24 H+ + Isoheptadecanoyllipoteichoic acid (n=24), linked, unsubstituted in the cytosol. isoheptadecanoyl-lipoteichoic acid synthesis (n=24), linked, unsubstituted, encoded by g.1482.peg.272 or g.1482.peg.289.
- Isoheptadecanoyllipoteichoic acid (n=24), linked, unsubstituted + 24 UDPglucose <=> 24 H+ + Isoheptadecanoyllipoteichoic acid (n=24), linked, glucose substituted + 24 UDP in the cytosol. Isoheptadecanoyl-lipoteichoic acid synthesis n=24 linked glucose substituted, encoded by g.1482.peg.900.
- 24 D-alanine + 24 ATP + Isoheptadecanoyllipoteichoic acid (n=24), linked, unsubstituted => 24 AMP + 24 H2O + Isoheptadecanoyllipoteichoic acid (n=24), linked, D-alanine substituted + 24 Diphosphate in the cytosol. Isoheptadecanoyl-lipoteichoic acid synthesis n=24 unlinked D-alanine substituted, encoded by g.1482.peg.1112.
- Isoheptadecanoyllipoteichoic acid (n=24), linked, unsubstituted + 24 UDP-N-acetyl-alpha-D-glucosamine(2-) <=> 24 H+ + Isoheptadecanoyllipoteichoic acid (n=24), linked, N-acetyl-D-glucosamine + 24 UDP in the cytosol. isoheptadecanoyl-lipoteichoic acid synthesis (n=24), linked, N-acetylglucosamine substituted, encoded by g.1482.peg.833.
- D-Glucosamine 1-phosphate <=> D-Glucosamine 6-phosphate in the cytosol. phosphoglucosamine mutase (EC 5.4.2.10), encoded by 440497.10.peg.1195 or 440497.10.peg.1231.
- Glycerol 3-phosphate + Stearoyl-CoA (n-C18:0CoA) => 1-octadecanoyl-sn-glycerol 3-phosphate + CoA in the cytosol. Stearoyl-glycerol-3-phosphate O-acyltransferase, encoded by g.1482.peg.1215 and g.1482.peg.913.
- 1,2-Diacyl-sn-glycerol (dioctadecanoyl, n-C18:0) + UDPglucose => H+ + Monoglucosyl-1,2 distearoylglycerol + UDP in the cytosol. Stearoyl-UDP-glucosyltransferase monoglucosyl, encoded by unknown gene.
- Monoglucosyl-1,2 distearoylglycerol + UDPglucose => Diglucosyl-1,2 distearoylglycerol + H+ + UDP in the cytosol. Stearoyl-UDP-glucosyltransferase diglucosyl, encoded by unknown gene.
- 24 CDPglycerol + Diglucosyl-1,2 distearoylglycerol <=> 24 CMP + 24 H+ + Stearoyllipoteichoic acid (n=24), linked, unsubstituted in the cytosol. stearoyl-lipoteichoic acid synthesis (n=24), linked, unsubstituted, encoded by g.1482.peg.272 or g.1482.peg.289.
- Stearoyllipoteichoic acid (n=24), linked, unsubstituted + 24 UDPglucose <=> 24 H+ + Stearoyllipoteichoic acid (n=24), linked, glucose substituted + 24 UDP in the cytosol. Stearoyl-lipoteichoic acsd synthesis n=24 linked glucose substituted, encoded by g.1482.peg.900.
- 24 D-alanine + 24 ATP + Stearoyllipoteichoic acid (n=24), linked, unsubstituted => 24 AMP + 24 H2O + 24 Diphosphate + Stearoyllipoteichoic acid (n=24), linked, D-alanine substituted in the cytosol. Stearoyl-lipoteichoic acid synthesis n=24 unlinked D-alanine substituted, encoded by g.1482.peg.1112.
- Stearoyllipoteichoic acid (n=24), linked, unsubstituted + 24 UDP-N-acetyl-alpha-D-glucosamine(2-) <=> 24 H+ + Stearoyllipoteichoic acid (n=24), linked, N-acetyl-D-glucosamine + 24 UDP in the cytosol. stearoyl-lipoteichoic acid synthesis (n=24), linked, N-acetylglucosamine substituted, encoded by g.1482.peg.833.
- Glycerol 3-phosphate + Tetradecanoyl-CoA (n-C14:0CoA) <=> 1-tetradecanoyl-sn-glycerol 3-phosphate + CoA in the cytosol. Tetradecanoyl-CoA(myristoyl)-glycerol-3-phosphate O-acyltransferase, encoded by g.1482.peg.913 and g.1482.peg.1215.
- 24 CDPglycerol + Diglucosyl-1,2 dimyristoylglycerol <=> 24 CMP + 24 H+ + Myristoyllipoteichoic acid (n=24), linked, unsubstituted in the cytosol. myristoyl-lipoteichoic acid synthesis (n=24), linked, unsubstituted, encoded by g.1482.peg.289 or g.1482.peg.272.
- Myristoyllipoteichoic acid (n=24), linked, unsubstituted + 24 UDPglucose <=> 24 H+ + Myristoyllipoteichoic acid (n=24), linked, glucose substituted + 24 UDP in the cytosol. Myristoyl-lipoteichoic acid synthesis n=24 linked glucose substituted, encoded by g.1482.peg.900.
- 24 D-alanine + 24 ATP + Myristoyllipoteichoic acid (n=24), linked, unsubstituted => 24 AMP + 24 H2O + Myristoyllipoteichoic acid (n=24), linked, D-alanine substituted + 24 Diphosphate in the cytosol. Myristoyl-lipoteichoic acid synthesis n=24 unlinked D-alanine substituted, encoded by g.1482.peg.1112.
- Myristoyllipoteichoic acid (n=24), linked, unsubstituted + 24 UDP-N-acetyl-alpha-D-glucosamine(2-) <=> 24 H+ + Myristoyllipoteichoic acid (n=24), linked, N-acetyl-D-glucosamine + 24 UDP in the cytosol. myristoyl-lipoteichoic acid synthesis (n=24), linked, N-acetylglucosamine substituted, encoded by g.1482.peg.833.
- 24 CDPglycerol + Diglucosyl-1,2 dipalmitoylglycerol <=> 24 CMP + 24 H+ + Palmitoyllipoteichoic acid (n=24), linked, unsubstituted in the cytosol. palmitoyl-lipoteichoic acid synthesis (n=24), linked, unsubstituted, encoded by g.1482.peg.289 or g.1482.peg.272.
- Palmitoyllipoteichoic acid (n=24), linked, unsubstituted + 24 UDPglucose <=> 24 H+ + Palmitoyllipoteichoic acid (n=24), linked, glucose substituted + 24 UDP in the cytosol. Palmitoyl-lipoteichoic acid synthesis n=24 linked glucose substituted, encoded by g.1482.peg.900.
- 24 D-alanine + 24 ATP + Palmitoyllipoteichoic acid (n=24), linked, unsubstituted => 24 AMP + 24 H2O + Palmitoyllipoteichoic acid (n=24), linked, D-alanine substituted + 24 Diphosphate in the cytosol. Palmitoyl-lipoteichoic acid synthesis n=24 unlinked D-alanine substituted, encoded by g.1482.peg.1112.
- Palmitoyllipoteichoic acid (n=24), linked, unsubstituted + 24 UDP-N-acetyl-alpha-D-glucosamine(2-) <=> 24 H+ + Palmitoyllipoteichoic acid (n=24), linked, N-acetyl-D-glucosamine + 24 UDP in the cytosol. palmitoyl-lipoteichoic acid synthesis (n=24), linked, N-acetylglucosamine substituted, encoded by g.1482.peg.833.
- 24 CDPglycerol + Diglucosyl-1,2 dianteisopentadecanoylglycerol <=> Anteisopentadecanoyllipoteichoic acid (n=24), linked, unsubstituted + 24 CMP + 24 H+ in the cytosol. anteisopentadecanoyl-lipoteichoic acid synthesis (n=24), linked, unsubstituted, encoded by g.1482.peg.272 or g.1482.peg.289.
- Anteisopentadecanoyllipoteichoic acid (n=24), linked, unsubstituted + 24 UDPglucose <=> Anteisopentadecanoyllipoteichoic acid (n=24), linked, glucose substituted + 24 H+ + 24 UDP in the cytosol. Anteisopentadecanoyl-lipoteichoic acid synthesis n=24 linked glucose substituted, encoded by g.1482.peg.900.
- Anteisopentadecanoyllipoteichoic acid (n=24), linked, unsubstituted + 24 D-alanine + 24 ATP => Anteisopentadecanoyllipoteichoic acid (n=24), linked, D-alanine substituted + 24 AMP + 24 H2O + 24 Diphosphate in the cytosol. Anteisopentadecanoyl-lipoteichoic acid synthesis n=24 unlinked D-alanine substituted, encoded by g.1482.peg.1112.
- Anteisopentadecanoyllipoteichoic acid (n=24), linked, unsubstituted + 24 UDP-N-acetyl-alpha-D-glucosamine(2-) <=> Anteisopentadecanoyllipoteichoic acid (n=24), linked, N-acetyl-D-glucosamine + 24 H+ + 24 UDP in the cytosol. anteisopentadecanoyl-lipoteichoic acid synthesis (n=24), linked, N-acetylglucosamine substituted, encoded by g.1482.peg.833.
- 24 CDPglycerol + Diglucosyl-1,2 dianteisoheptadecanoylglycerol <=> Anteisoheptadecanoyllipoteichoic acid (n=24), linked, unsubstituted + 24 CMP + 24 H+ in the cytosol. anteisoheptadecanoyl-lipoteichoic acid synthesis (n=24), linked, unsubstituted, encoded by g.1482.peg.272 or g.1482.peg.289.
- Anteisoheptadecanoyllipoteichoic acid (n=24), linked, unsubstituted + 24 UDPglucose <=> Anteisoheptadecanoyllipoteichoic acid (n=24), linked, glucose substituted + 24 H+ + 24 UDP in the cytosol. Anteisoheptadecanoyl-lipoteichoic acid synthesis n=24 linked glucose substituted, encoded by g.1482.peg.900.
- Anteisoheptadecanoyllipoteichoic acid (n=24), linked, unsubstituted + 24 D-alanine + 24 ATP => Anteisoheptadecanoyllipoteichoic acid (n=24), linked, D-alanine substituted + 24 AMP + 24 H2O + 24 Diphosphate in the cytosol. Anteisoheptadecanoyl-lipoteichoic acid synthesis n=24 unlinked D-alanine substituted, encoded by g.1482.peg.1112.
- Anteisoheptadecanoyllipoteichoic acid (n=24), linked, unsubstituted + 24 UDP-N-acetyl-alpha-D-glucosamine(2-) <=> Anteisoheptadecanoyllipoteichoic acid (n=24), linked, N-acetyl-D-glucosamine + 24 H+ + 24 UDP in the cytosol. anteisoheptadecanoyl-lipoteichoic acid synthesis (n=24), linked, N-acetylglucosamine substituted, encoded by g.1482.peg.833.
- 24 CDPglycerol + Diglucosyl-1,2 diisotetradecanoylglycerol <=> 24 CMP + 24 H+ + Isotetradecanoyllipoteichoic acid (n=24), linked, unsubstituted in the cytosol. isotetradecanoyl-lipoteichoic acid synthesis (n=24), linked, unsubstituted, encoded by g.1482.peg.272 or g.1482.peg.289.
- Isotetradecanoyllipoteichoic acid (n=24), linked, unsubstituted + 24 UDPglucose <=> 24 H+ + Isotetradecanoyllipoteichoic acid (n=24), linked, glucose substituted + 24 UDP in the cytosol. Isotetradecanoyl-lipoteichoic acid synthesis n=24 linked glucose substituted, encoded by g.1482.peg.900.
- 24 D-alanine + 24 ATP + Isotetradecanoyllipoteichoic acid (n=24), linked, unsubstituted => 24 AMP + 24 H2O + Isotetradecanoyllipoteichoic acid (n=24), linked, D-alanine substituted + 24 Diphosphate in the cytosol. Isotetradecanoyl-lipoteichoic acid synthesis n=24 unlinked D-alanine substituted, encoded by g.1482.peg.1112.
- Isotetradecanoyllipoteichoic acid (n=24), linked, unsubstituted + 24 UDP-N-acetyl-alpha-D-glucosamine(2-) <=> 24 H+ + Isotetradecanoyllipoteichoic acid (n=24), linked, N-acetyl-D-glucosamine + 24 UDP in the cytosol. isotetradecanoyl-lipoteichoic acid synthesis (n=24), linked, N-acetylglucosamine substituted, encoded by g.1482.peg.833.
- 24 CDPglycerol + Diglucosyl-1,2 diisopentadecanoylglycerol <=> 24 CMP + 24 H+ + Isopentadecanoyllipoteichoic acid (n=24), linked, unsubstituted in the cytosol. isopentadecanoyl-lipoteichoic acid synthesis (n=24), linked, unsubstituted, encoded by g.1482.peg.289 or g.1482.peg.272.
- Isopentadecanoyllipoteichoic acid (n=24), linked, unsubstituted + 24 UDPglucose <=> 24 H+ + Isopentadecanoyllipoteichoic acid (n=24), linked, glucose substituted + 24 UDP in the cytosol. Isopentadecanoyl-lipoteichoic acid synthesis n=24 linked glucose substituted, encoded by g.1482.peg.900.
- 24 D-alanine + 24 ATP + Isopentadecanoyllipoteichoic acid (n=24), linked, unsubstituted => 24 AMP + 24 H2O + Isopentadecanoyllipoteichoic acid (n=24), linked, D-alanine substituted + 24 Diphosphate in the cytosol. Isopentadecanoyl-lipoteichoic acid synthesis n=24 unlinked D-alanine substituted, encoded by g.1482.peg.1112.
- Isopentadecanoyllipoteichoic acid (n=24), linked, unsubstituted + 24 UDP-N-acetyl-alpha-D-glucosamine(2-) <=> 24 H+ + Isopentadecanoyllipoteichoic acid (n=24), linked, N-acetyl-D-glucosamine + 24 UDP in the cytosol. isopentadecanoyl-lipoteichoic acid synthesis (n=24), linked, N-acetylglucosamine substituted, encoded by g.1482.peg.833.
- 24 CDPglycerol + Diglucosyl-1,2 diisohexadecanoylglycerol <=> 24 CMP + 24 H+ + Isohexadecanoyllipoteichoic acid (n=24), linked, unsubstituted in the cytosol. isohexadecanoyl-lipoteichoic acid synthesis (n=24), linked, unsubstituted, encoded by g.1482.peg.289 or g.1482.peg.272.
- Isohexadecanoyllipoteichoic acid (n=24), linked, unsubstituted + 24 UDPglucose <=> 24 H+ + Isohexadecanoyllipoteichoic acid (n=24), linked, glucose substituted + 24 UDP in the cytosol. Isohexadecanoyl-lipoteichoic acid synthesis n=24 linked glucose substituted, encoded by g.1482.peg.900.
- 24 D-alanine + 24 ATP + Isohexadecanoyllipoteichoic acid (n=24), linked, unsubstituted => 24 AMP + 24 H2O + Isohexadecanoyllipoteichoic acid (n=24), linked, D-alanine substituted + 24 Diphosphate in the cytosol. Isohexadecanoyl-lipoteichoic acid synthesis n=24 unlinked D-alanine substituted, encoded by g.1482.peg.1112.
- Isohexadecanoyllipoteichoic acid (n=24), linked, unsubstituted + 24 UDP-N-acetyl-alpha-D-glucosamine(2-) <=> 24 H+ + Isohexadecanoyllipoteichoic acid (n=24), linked, N-acetyl-D-glucosamine + 24 UDP in the cytosol. isohexadecanoyl-lipoteichoic acid synthesis (n=24), linked, N-acetylglucosamine substituted, encoded by g.1482.peg.833.
- H+ + NADPH + UDP-N-acetyl-3-O-(1-carboxyvinyl)-D-glucosamine => NADP+ + UDP-N-acetylmuramate in the cytosol. UDP-N-acetylenolpyruvoylglucosamine reductase (EC 1.3.1.98), encoded by g.1482.peg.928.
- L-alanine + ATP + UDP-N-acetylmuramate => ADP + H+ + phosphate + UDP-N-acetylmuramoyl-L-alanine in the cytosol. UDP-N-acetylmuramoyl-L-alanine synthetase (EC 6.3.2.8), encoded by g.1482.peg.898.
- ATP + D-Glutamate + UDP-N-acetylmuramoyl-L-alanine => ADP + H+ + phosphate + UDP-N-acetylmuramoyl-L-alanyl-D-glutamate in the cytosol. UDP-N-acetylmuramoyl-L-alanyl-D-glutamate synthetase (EC 6.3.2.9), encoded by g.1482.peg.1289.
- meso-2,6-Diaminoheptanedioate + ATP + UDP-N-acetylmuramoyl-L-alanyl-D-glutamate => ADP + H+ + phosphate + UDP-N-acetylmuramoyl-L-alanyl-D-gamma-glutamyl-meso-2,6-diaminopimelate in the cytosol. UDP-N-acetylmuramoyl-L-alanyl-D-glutamyl-meso-2,6-diaminopimelate synthetase (EC 6.3.2.13), encoded by unknown gene.
- D-Alanyl-D-alanine + ATP + UDP-N-acetylmuramoyl-L-alanyl-D-gamma-glutamyl-meso-2,6-diaminopimelate => ADP + H+ + phosphate + UDP-N-acetylmuramoyl-L-alanyl-D-glutamyl-meso-2,6-diaminopimeloyl-D-alanyl-D-alanine in the cytosol. UDP-N-acetylmuramoyl-L-alanyl-D-glutamyl-meso-2,6-diaminopimeloyl-D-alanyl-D-alanine synthetase (EC 6.3.2.10), encoded by g.1482.peg.1411.
- Farnesyl diphosphate + 8 Isopentenyl diphosphate => 8 Diphosphate + Undecaprenyl diphosphate in the cytosol. Undecaprenyl diphosphate synthase (EC 2.5.1, 2.5.1.31, 2.5.1.), encoded by g.1482.peg.656.

Genes: g.1482.peg.833, g.1482.peg.1450, g.1482.peg.1555, g.1482.peg.1239, g.1482.peg.1112, g.1482.peg.1353, g.1482.peg.289, g.1482.peg.272, g.1482.peg.1400, 440497.10.peg.748, g.1482.peg.1269, g.1482.peg.1215, g.1482.peg.913, g.1482.peg.1029, g.1482.peg.613, 440497.10.peg.1195, 440497.10.peg.1231, g.1482.peg.900, g.1482.peg.1248, g.1482.peg.1289, g.1482.peg.898, g.1482.peg.928, g.1482.peg.212, g.1482.peg.656, g.1482.peg.1411